Transport reactions in Homo sapiens (part 11 of 13)
Subsystem of HealthyGEM (ssbio/Alveolar-Macrophage), a genome-scale metabolic model of Homo sapiens. It holds 2501 reactions and 430 genes.

- H+ [extracellular] + Prolyl-Arginyl-Cysteine [extracellular] <=> H+ [cytosol] + Prolyl-Arginyl-Cysteine [cytosol]. Transport of ProArgCys, Extracellular, encoded by SLC15A1 or SLC15A2.
- H+ [extracellular] + Prolyl-Asparaginyl-Cysteine [extracellular] <=> H+ [cytosol] + Prolyl-Asparaginyl-Cysteine [cytosol]. Transport of ProAsnCys, Extracellular, encoded by SLC15A1 or SLC15A2.
- H+ [extracellular] + Prolyl-Cysteine [extracellular] <=> H+ [cytosol] + Prolyl-Cysteine [cytosol]. Transport of ProCys, Extracellular, encoded by SLC15A1 or SLC15A2.
- H+ [extracellular] + Prolyl-Glutaminyl-Proline [extracellular] <=> H+ [cytosol] + Prolyl-Glutaminyl-Proline [cytosol]. Transport of ProGlnPro, Extracellular, encoded by SLC15A1 or SLC15A2.
- H+ [extracellular] + Prolyl-Glutamatsyl-Lysine [extracellular] <=> H+ [cytosol] + Prolyl-Glutamatsyl-Lysine [cytosol]. Transport of ProGluLys, Extracellular, encoded by SLC15A1 or SLC15A2.
- H+ [extracellular] + Prolyl-Histidine [extracellular] <=> H+ [cytosol] + Prolyl-Histidine [cytosol]. Transport of ProHis, Extracellular, encoded by SLC15A1 or SLC15A2.
- H+ [extracellular] + Prolyl-Histidyl-Tyrosine [extracellular] <=> H+ [cytosol] + Prolyl-Histidyl-Tyrosine [cytosol]. Transport of ProHisTyr, Extracellular, encoded by SLC15A1 or SLC15A2.
- H+ [extracellular] + Prolyl-Leucyl-Arginine [extracellular] <=> H+ [cytosol] + Prolyl-Leucyl-Arginine [cytosol]. Transport of ProLeuArg, Extracellular, encoded by SLC15A1 or SLC15A2.
- H+ [extracellular] + Prolyl-Lysyl-Proline [extracellular] <=> H+ [cytosol] + Prolyl-Lysyl-Proline [cytosol]. Transport of ProLysPro, Extracellular, encoded by SLC15A1 or SLC15A2.
- H+ [extracellular] + Prolyl-Phenylalanine [extracellular] <=> H+ [cytosol] + Prolyl-Phenylalanine [cytosol]. Transport of ProPhe, Extracellular, encoded by SLC15A1 or SLC15A2.
- H+ [extracellular] + Prolyl-Prolyl-Arginine [extracellular] <=> H+ [cytosol] + Prolyl-Prolyl-Arginine [cytosol]. Transport of ProProArg, Extracellular, encoded by SLC15A1 or SLC15A2.
- H+ [extracellular] + Prolyl-Prolyl-Proline [extracellular] <=> H+ [cytosol] + Prolyl-Prolyl-Proline [cytosol]. Transport of ProProPro, Extracellular, encoded by SLC15A1 or SLC15A2.
- H+ [extracellular] + Prolyl-Tryptophanyl-Lysine [extracellular] <=> H+ [cytosol] + Prolyl-Tryptophanyl-Lysine [cytosol]. Transport of ProTrpLys, Extracellular, encoded by SLC15A1 or SLC15A2.
- H+ [extracellular] + Prolyl-Tryptophanyl-Threonine [extracellular] <=> H+ [cytosol] + Prolyl-Tryptophanyl-Threonine [cytosol]. Transport of ProTrpThr, Extracellular, encoded by SLC15A1 or SLC15A2.
- H+ [extracellular] + Prolyl-Valyl-Glutamine [extracellular] <=> H+ [cytosol] + Prolyl-Valyl-Glutamine [cytosol]. Transport of ProValGln, Extracellular, encoded by SLC15A1 or SLC15A2.
- H+ [extracellular] + Seryl-Arginyl-Alanine [extracellular] <=> H+ [cytosol] + Seryl-Arginyl-Alanine [cytosol]. Transport of SerArgAla, Extracellular, encoded by SLC15A1 or SLC15A2.
- H+ [extracellular] + Seryl-Arginyl-Tryptophan [extracellular] <=> H+ [cytosol] + Seryl-Arginyl-Tryptophan [cytosol]. Transport of SerArgTrp, Extracellular, encoded by SLC15A1 or SLC15A2.
- H+ [extracellular] + Seryl-Cysteinyl-Arginine [extracellular] <=> H+ [cytosol] + Seryl-Cysteinyl-Arginine [cytosol]. Transport of SerCysArg, Extracellular, encoded by SLC15A1 or SLC15A2.
- H+ [extracellular] + Seryl-Glycyl-Glutamate [extracellular] <=> H+ [cytosol] + Seryl-Glycyl-Glutamate [cytosol]. Transport of SerGlyGlu, Extracellular, encoded by SLC15A1 or SLC15A2.
- H+ [extracellular] + Seryl-Lysyl-Histidine [extracellular] <=> H+ [cytosol] + Seryl-Lysyl-Histidine [cytosol]. Transport of SerLysHis, Extracellular, encoded by SLC15A1 or SLC15A2.
- H+ [extracellular] + Seryl-Phenylalanyl-Lysine [extracellular] <=> H+ [cytosol] + Seryl-Phenylalanyl-Lysine [cytosol]. Transport of SerPheLys, Extracellular, encoded by SLC15A1 or SLC15A2.
- H+ [extracellular] + Seryl-Tryptophanyl-Histidine [extracellular] <=> H+ [cytosol] + Seryl-Tryptophanyl-Histidine [cytosol]. Transport of SerTrpHis, Extracellular, encoded by SLC15A1 or SLC15A2.
- H+ [extracellular] + Threonyl-Arginyl-Tyrosine [extracellular] <=> H+ [cytosol] + Threonyl-Arginyl-Tyrosine [cytosol]. Transport of ThrArgTyr, Extracellular, encoded by SLC15A1 or SLC15A2.
- H+ [extracellular] + Threonyl-Asparaginyl-Tyrosine [extracellular] <=> H+ [cytosol] + Threonyl-Asparaginyl-Tyrosine [cytosol]. Transport of ThrAsnTyr, Extracellular, encoded by SLC15A1 or SLC15A2.
- H+ [extracellular] + Threonyl-Glutaminyl-Glutamate [extracellular] <=> H+ [cytosol] + Threonyl-Glutaminyl-Glutamate [cytosol]. Transport of ThrGlnGlu, Extracellular, encoded by SLC15A1 or SLC15A2.
- H+ [extracellular] + Threonyl-Glutaminyl-Tyrosine [extracellular] <=> H+ [cytosol] + Threonyl-Glutaminyl-Tyrosine [cytosol]. Transport of ThrGlnTyr, Extracellular, encoded by SLC15A1 or SLC15A2.
- H+ [extracellular] + Threonyl-Histidinyl-Histidine [extracellular] <=> H+ [cytosol] + Threonyl-Histidinyl-Histidine [cytosol]. Transport of ThrHisHis, Extracellular, encoded by SLC15A1 or SLC15A2.
- H+ [extracellular] + Threonyl-Isoleucyl-Arginine [extracellular] <=> H+ [cytosol] + Threonyl-Isoleucyl-Arginine [cytosol]. Transport of ThrIleArg, Extracellular, encoded by SLC15A1 or SLC15A2.
- H+ [extracellular] + Threonyl-Methionyl-Arginine [extracellular] <=> H+ [cytosol] + Threonyl-Methionyl-Arginine [cytosol]. Transport of ThrMetArg, Extracellular, encoded by SLC15A1 or SLC15A2.
- H+ [extracellular] + Threonyl-Phenylalanyl-Arginine [extracellular] <=> H+ [cytosol] + Threonyl-Phenylalanyl-Arginine [cytosol]. Transport of ThrPheArg, Extracellular, encoded by SLC15A1 or SLC15A2.
- H+ [extracellular] + Threonyl-Seryl-Arginine [extracellular] <=> H+ [cytosol] + Threonyl-Seryl-Arginine [cytosol]. Transport of ThrSerArg, Extracellular, encoded by SLC15A1 or SLC15A2.
- H+ [extracellular] + Threonyl-Threonyl-Arginine [extracellular] <=> H+ [cytosol] + Threonyl-Threonyl-Arginine [cytosol]. Transport of ThrThrArg, Extracellular, encoded by SLC15A1 or SLC15A2.
- H+ [extracellular] + Threonyl-Tyrosyl-Methionine [extracellular] <=> H+ [cytosol] + Threonyl-Tyrosyl-Methionine [cytosol]. Transport of ThrTyrMet, Extracellular, encoded by SLC15A1 or SLC15A2.
- H+ [extracellular] + Tryptophanyl-Alanyl-Proline [extracellular] <=> H+ [cytosol] + Tryptophanyl-Alanyl-Proline [cytosol]. Transport of TrpAlaPro, Extracellular, encoded by SLC15A1 or SLC15A2.
- H+ [extracellular] + Tryptophanyl-Arginyl-Alanine [extracellular] <=> H+ [cytosol] + Tryptophanyl-Arginyl-Alanine [cytosol]. Transport of TrpArgAla, Extracellular, encoded by SLC15A1 or SLC15A2.
- H+ [extracellular] + Tryptophanyl-Aspartyl-Aspartate [extracellular] <=> H+ [cytosol] + Tryptophanyl-Aspartyl-Aspartate [cytosol]. Transport of TrpAspAsp, Extracellular, encoded by SLC15A1 or SLC15A2.
- H+ [extracellular] + Tryptophanyl-Glutaminyl-Glutamine [extracellular] <=> H+ [cytosol] + Tryptophanyl-Glutaminyl-Glutamine [cytosol]. Transport of TrpGlnGln, Extracellular, encoded by SLC15A1 or SLC15A2.
- H+ [extracellular] + Tryptophanyl-Glutamyl-Glycine [extracellular] <=> H+ [cytosol] + Tryptophanyl-Glutamyl-Glycine [cytosol]. Transport of TrpGluGly, Extracellular, encoded by SLC15A1 or SLC15A2.
- H+ [extracellular] + Tryptophanyl-Glutamyl-Leucine [extracellular] <=> H+ [cytosol] + Tryptophanyl-Glutamyl-Leucine [cytosol]. Transport of TrpGluLeu, Extracellular, encoded by SLC15A1 or SLC15A2.
- H+ [extracellular] + Tryptophanyl-Glutamyl-Proline [extracellular] <=> H+ [cytosol] + Tryptophanyl-Glutamyl-Proline [cytosol]. Transport of TrpGluPro, Extracellular, encoded by SLC15A1 or SLC15A2.
- H+ [extracellular] + Tryptophanyl-Glutamyl-Tyrosine [extracellular] <=> H+ [cytosol] + Tryptophanyl-Glutamyl-Tyrosine [cytosol]. Transport of TrpGluTyr, Extracellular, encoded by SLC15A1 or SLC15A2.
- H+ [extracellular] + Tryptophanyl-Glycyl-Leucine [extracellular] <=> H+ [cytosol] + Tryptophanyl-Glycyl-Leucine [cytosol]. Transport of TrpGlyLeu, Extracellular, encoded by SLC15A1 or SLC15A2.
- H+ [extracellular] + Tryptophanyl-Glycyl-Phenylalanine [extracellular] <=> H+ [cytosol] + Tryptophanyl-Glycyl-Phenylalanine [cytosol]. Transport of TrpGlyPhe, Extracellular, encoded by SLC15A1 or SLC15A2.
- H+ [extracellular] + Tryptophanyl-Glycyl-Valine [extracellular] <=> H+ [cytosol] + Tryptophanyl-Glycyl-Valine [cytosol]. Transport of TrpGlyVal, Extracellular, encoded by SLC15A1 or SLC15A2.
- H+ [extracellular] + Tryptophanyl-Histidyl-Methionine [extracellular] <=> H+ [cytosol] + Tryptophanyl-Histidyl-Methionine [cytosol]. Transport of TrpHisMet, Extracellular, encoded by SLC15A1 or SLC15A2.
- H+ [extracellular] + Tryptophanyl-Isoleucyl-Lysine [extracellular] <=> H+ [cytosol] + Tryptophanyl-Isoleucyl-Lysine [cytosol]. Transport of TrpIleLys, Extracellular, encoded by SLC15A1 or SLC15A2.
- H+ [extracellular] + Tryptophanyl-Isoleucyl-Tryptophan [extracellular] <=> H+ [cytosol] + Tryptophanyl-Isoleucyl-Tryptophan [cytosol]. Transport of TrpIleTrp, Extracellular, encoded by SLC15A1 or SLC15A2.
- H+ [extracellular] + Tryptophanyl-Leucyl-Valine [extracellular] <=> H+ [cytosol] + Tryptophanyl-Leucyl-Valine [cytosol]. Transport of TrpLeuVal, Extracellular, encoded by SLC15A1 or SLC15A2.
- H+ [extracellular] + Tryptophanyl-Lysine [extracellular] <=> H+ [cytosol] + Tryptophanyl-Lysine [cytosol]. Transport of TrpLys, Extracellular, encoded by SLC15A1 or SLC15A2.
- H+ [extracellular] + Tryptophanyl-Methionyl-Arginine [extracellular] <=> H+ [cytosol] + Tryptophanyl-Methionyl-Arginine [cytosol]. Transport of TrpMetArg, Extracellular, encoded by SLC15A1 or SLC15A2.
- H+ [extracellular] + Tryptophanyl-Methionyl-Valine [extracellular] <=> H+ [cytosol] + Tryptophanyl-Methionyl-Valine [cytosol]. Transport of TrpMetVal, Extracellular, encoded by SLC15A1 or SLC15A2.
- H+ [extracellular] + Tryptophanyl-Phenylalanine [extracellular] <=> H+ [cytosol] + Tryptophanyl-Phenylalanine [cytosol]. Transport of TrpPhe, Extracellular, encoded by SLC15A1 or SLC15A2.
- H+ [extracellular] + Tryptophanyl-Prolyl-Glycine [extracellular] <=> H+ [cytosol] + Tryptophanyl-Prolyl-Glycine [cytosol]. Transport of TrpProGly, Extracellular, encoded by SLC15A1 or SLC15A2.
- H+ [extracellular] + Tryptophanyl-Prolyl-Leucine [extracellular] <=> H+ [cytosol] + Tryptophanyl-Prolyl-Leucine [cytosol]. Transport of TrpProLeu, Extracellular, encoded by SLC15A1 or SLC15A2.
- H+ [extracellular] + Tryptophanyl-Prolyl-Valine [extracellular] <=> H+ [cytosol] + Tryptophanyl-Prolyl-Valine [cytosol]. Transport of TrpProVal, Extracellular, encoded by SLC15A1 or SLC15A2.
- H+ [extracellular] + Tryptophanyl-Seryl-Tyrosine [extracellular] <=> H+ [cytosol] + Tryptophanyl-Seryl-Tyrosine [cytosol]. Transport of TrpSerTyr, Extracellular, encoded by SLC15A1 or SLC15A2.
- H+ [extracellular] + Tryptophanyl-Threonyl-Glutamate [extracellular] <=> H+ [cytosol] + Tryptophanyl-Threonyl-Glutamate [cytosol]. Transport of TrpThrGlu, Extracellular, encoded by SLC15A1 or SLC15A2.
- H+ [extracellular] + Tryptophanyl-Threonyl-Isoleucine [extracellular] <=> H+ [cytosol] + Tryptophanyl-Threonyl-Isoleucine [cytosol]. Transport of TrpThrIle, Extracellular, encoded by SLC15A1 or SLC15A2.
- H+ [extracellular] + Tryptophanyl-Threonyl-Tyrosine [extracellular] <=> H+ [cytosol] + Tryptophanyl-Threonyl-Tyrosine [cytosol]. Transport of TrpThrTyr, Extracellular, encoded by SLC15A1 or SLC15A2.
- H+ [extracellular] + Tryptophanyl-Tyrosyl-Glutamine [extracellular] <=> H+ [cytosol] + Tryptophanyl-Tyrosyl-Glutamine [cytosol]. Transport of TrpTyrGln, Extracellular, encoded by SLC15A1 or SLC15A2.
- H+ [extracellular] + Tryptophanyl-Tyrosyl-Tyrosine [extracellular] <=> H+ [cytosol] + Tryptophanyl-Tyrosyl-Tyrosine [cytosol]. Transport of Trptyrtyr, Extracellular, encoded by SLC15A1 or SLC15A2.
- H+ [extracellular] + Tryptophanyl-Valyl-Aspartate [extracellular] <=> H+ [cytosol] + Tryptophanyl-Valyl-Aspartate [cytosol]. Transport of TrpValAsp, Extracellular, encoded by SLC15A1 or SLC15A2.
- H+ [extracellular] + Tyrosyl-Alanine [extracellular] <=> H+ [cytosol] + Tyrosyl-Alanine [cytosol]. Transport of TyrAla, Extracellular, encoded by SLC15A1 or SLC15A2.
- H+ [extracellular] + Tyrosyl-Alaninyl-Phenylalanine [extracellular] <=> H+ [cytosol] + Tyrosyl-Alaninyl-Phenylalanine [cytosol]. Transport of TyrAlaPhe, Extracellular, encoded by SLC15A1 or SLC15A2.
- H+ [extracellular] + Tyrosyl-Arginyl-Glutamate [extracellular] <=> H+ [cytosol] + Tyrosyl-Arginyl-Glutamate [cytosol]. Transport of TyrArgGlu, Extracellular, encoded by SLC15A1 or SLC15A2.
- H+ [extracellular] + Tyrosyl-Arginyl-Serine [extracellular] <=> H+ [cytosol] + Tyrosyl-Arginyl-Serine [cytosol]. Transport of TyrArgSer, Extracellular, encoded by SLC15A1 or SLC15A2.
- H+ [extracellular] + Tyrosyl-Aspartyl-Arginine [extracellular] <=> H+ [cytosol] + Tyrosyl-Aspartyl-Arginine [cytosol]. Transport of TyrAspArg, Extracellular, encoded by SLC15A1 or SLC15A2.
- H+ [extracellular] + Tyrosyl-Cysteinyl-Glycine [extracellular] <=> H+ [cytosol] + Tyrosyl-Cysteinyl-Glycine [cytosol]. Transport of TyrCysGly, Extracellular, encoded by SLC15A1 or SLC15A2.
- H+ [extracellular] + Tyrosyl-Cysteinyl-Threonine [extracellular] <=> H+ [cytosol] + Tyrosyl-Cysteinyl-Threonine [cytosol]. Transport of TyrCysThr, Extracellular, encoded by SLC15A1 or SLC15A2.
- H+ [extracellular] + Tyrosyl-Glutamate [extracellular] <=> H+ [cytosol] + Tyrosyl-Glutamate [cytosol]. Transport of TyrGlu, Extracellular, encoded by SLC15A1 or SLC15A2.
- H+ [extracellular] + Tyrosyl-Leucyl-Arginine [extracellular] <=> H+ [cytosol] + Tyrosyl-Leucyl-Arginine [cytosol]. Transport of TyrLeuArg, Extracellular, encoded by SLC15A1 or SLC15A2.
- H+ [extracellular] + Tyrosyl-Phenylalanyl-Tyrosine [extracellular] <=> H+ [cytosol] + Tyrosyl-Phenylalanyl-Tyrosine [cytosol]. Transport of TyrPheTyr, Extracellular, encoded by SLC15A1 or SLC15A2.
- H+ [extracellular] + Tyrosyl-Threonine [extracellular] <=> H+ [cytosol] + Tyrosyl-Threonine [cytosol]. Transport of TyrThr, Extracellular, encoded by SLC15A1 or SLC15A2.
- H+ [extracellular] + Tyrosyl-Tryptophanyl-Phenylalanine [extracellular] <=> H+ [cytosol] + Tyrosyl-Tryptophanyl-Phenylalanine [cytosol]. Transport of TyrTrpPhe, Extracellular, encoded by SLC15A1 or SLC15A2.
- H+ [extracellular] + Tyrosyl-Tyrosine [extracellular] <=> H+ [cytosol] + Tyrosyl-Tyrosine [cytosol]. Transport of Tyrtyr, Extracellular, encoded by SLC15A1 or SLC15A2.
- H+ [extracellular] + Tyrosyl-Valyl-Methionine [extracellular] <=> H+ [cytosol] + Tyrosyl-Valyl-Methionine [cytosol]. Transport of TyrValMet, Extracellular, encoded by SLC15A1 or SLC15A2.
- H+ [extracellular] + Valyl-Arginyl-Glycine [extracellular] <=> H+ [cytosol] + Valyl-Arginyl-Glycine [cytosol]. Transport of ValArgGly, Extracellular, encoded by SLC15A1 or SLC15A2.
- H+ [extracellular] + Valyl-Histidyl-Asparagine [extracellular] <=> H+ [cytosol] + Valyl-Histidyl-Asparagine [cytosol]. Transport of ValHisAsn, Extracellular, encoded by SLC15A1 or SLC15A2.
- H+ [extracellular] + Valyl-Leucyl-Phenylalanine [extracellular] <=> H+ [cytosol] + Valyl-Leucyl-Phenylalanine [cytosol]. Transport of ValLeuPhe, Extracellular, encoded by SLC15A1 or SLC15A2.
- H+ [extracellular] + Valyl-Lysyl-Tyrosine [extracellular] <=> H+ [cytosol] + Valyl-Lysyl-Tyrosine [cytosol]. Transport of ValLysTyr, Extracellular, encoded by SLC15A1 or SLC15A2.
- H+ [extracellular] + Valyl-Phenylalanyl-Arginine [extracellular] <=> H+ [cytosol] + Valyl-Phenylalanyl-Arginine [cytosol]. Transport of ValPheArg, Extracellular, encoded by SLC15A1 or SLC15A2.
- H+ [extracellular] + Valyl-Prolyl-Tryptophan [extracellular] <=> H+ [cytosol] + Valyl-Prolyl-Tryptophan [cytosol]. Transport of ValProTrp, Extracellular, encoded by SLC15A1 or SLC15A2.
- H+ [extracellular] + Valyl-Seryl-Arginine [extracellular] <=> H+ [cytosol] + Valyl-Seryl-Arginine [cytosol]. Transport of ValSerArg, Extracellular, encoded by SLC15A1 or SLC15A2.
- H+ [extracellular] + Valyl-Tryptophanyl-Phenylalanine [extracellular] <=> H+ [cytosol] + Valyl-Tryptophanyl-Phenylalanine [cytosol]. Transport of ValTrpPhe, Extracellular, encoded by SLC15A1 or SLC15A2.
- H+ [extracellular] + Valyl-Tryptophanyl-Valine [extracellular] <=> H+ [cytosol] + Valyl-Tryptophanyl-Valine [cytosol]. Transport of ValTrpVal, Extracellular, encoded by SLC15A1 or SLC15A2.
- H+ [extracellular] + Valyl-Valine [extracellular] <=> H+ [cytosol] + Valyl-Valine [cytosol]. Transport of ValVal, Extracellular, encoded by SLC15A1 or SLC15A2.
- H+ [extracellular] + Tryptophanyl-Glycyl-Aspartate [extracellular] <=> H+ [cytosol] + Tryptophanyl-Glycyl-Aspartate [cytosol]. Transport of TrpGlyAsp, Extracellular, encoded by SLC15A1 or SLC15A2.
- 1-Gamma-Linolenoyl-Cholesterol, Cholesterol-Ester (18:3, Delta 6, 9, 12) [extracellular] <=> 1-Gamma-Linolenoyl-Cholesterol, Cholesterol-Ester (18:3, Delta 6, 9, 12) [cytosol]. Transport of 1-Gamma-Linolenoyl-Cholesterol, Cholesterol-Ester (18:3, Delta 6, 9, 12), no gene assigned.
- 1-Gamma-Linolenoyl-Cholesterol, Cholesterol-Ester (18:3, Delta 6, 9, 12) [cytosol] <=> 1-Gamma-Linolenoyl-Cholesterol, Cholesterol-Ester (18:3, Delta 6, 9, 12) [lysosome]. Intracellular Transport of 1-Gamma-Linolenoyl-Cholesterol, Cholesterol-Ester (18:3, Delta 6, 9, 12), no gene assigned.
- 1-Linoleoyl-Cholesterol, Cholesterol-Ester (18:2, Delta 9, 12) [extracellular] <=> 1-Linoleoyl-Cholesterol, Cholesterol-Ester (18:2, Delta 9, 12) [cytosol]. Transport of 1-Gamma-Linolenoyl-Cholesterol, Cholesterol-Ester (18:2, Delta 9, 12), no gene assigned.
- 1-Linoleoyl-Cholesterol, Cholesterol-Ester (18:2, Delta 9, 12) [cytosol] <=> 1-Linoleoyl-Cholesterol, Cholesterol-Ester (18:2, Delta 9, 12) [lysosome]. Intracellular Transport of 1-Linoleoyl-Cholesterol, Cholesterol-Ester (18:2, Delta 9, 12), no gene assigned.
- 1-Vaccenoyl-Cholesterol, Cholesterol-Ester (18:1, Delta 11) [extracellular] <=> 1-Vaccenoyl-Cholesterol, Cholesterol-Ester (18:1, Delta 11) [cytosol]. Transport of 1-Vaccenoyl-Cholesterol, Cholesterol-Ester (18:1, Delta 11), no gene assigned.
- 1-Vaccenoyl-Cholesterol, Cholesterol-Ester (18:1, Delta 11) [cytosol] <=> 1-Vaccenoyl-Cholesterol, Cholesterol-Ester (18:1, Delta 11) [lysosome]. Intracellular Transport of 1-Vaccenoyl-Cholesterol, Cholesterol-Ester (18:1, Delta 11), no gene assigned.
- 1-Timnodnoyl-Cholesterol, Cholesterol-Ester (20:5, Delta 5,8,11,14,17) [extracellular] <=> 1-Timnodnoyl-Cholesterol, Cholesterol-Ester (20:5, Delta 5,8,11,14,17) [cytosol]. Transport of 1-Timnodnoyl-Cholesterol, Cholesterol-Ester (20:5, Delta 5, 8, 11, 14, 17), no gene assigned.
- 1-Timnodnoyl-Cholesterol, Cholesterol-Ester (20:5, Delta 5,8,11,14,17) [cytosol] <=> 1-Timnodnoyl-Cholesterol, Cholesterol-Ester (20:5, Delta 5,8,11,14,17) [lysosome]. Intracellular Transport of 1-Timnodnoyl-Cholesterol, Cholesterol-Ester (20:5, Delta 5, 8, 11, 14, 17), no gene assigned.
- Cholesteryl Arachidonate, Cholesterol-Ester (20:4, Delta 5,8,11,14) [extracellular] <=> Cholesteryl Arachidonate, Cholesterol-Ester (20:4, Delta 5,8,11,14) [cytosol]. Transport of Cholesteryl Arachidonate, Cholesterol-Ester (20:4, Delta 5, 8, 11, 14), no gene assigned.
- Cholesteryl Arachidonate, Cholesterol-Ester (20:4, Delta 5,8,11,14) [cytosol] <=> Cholesteryl Arachidonate, Cholesterol-Ester (20:4, Delta 5,8,11,14) [lysosome]. Intracellular Transport of Cholesteryl Arachidonate, Cholesterol-Ester (20:4, Delta 5, 8, 11, 14), no gene assigned.
- Cholesteryl Docosahexanoate, Cholesterol-Ester (22:6, Delta 4,7,10,13,16,19) [extracellular] <=> Cholesteryl Docosahexanoate, Cholesterol-Ester (22:6, Delta 4,7,10,13,16,19) [cytosol]. Transport of Cholesteryl Docosahexanoate, Cholesterol-Ester (22:6, Delta 4, 7, 10, 13, 16, 19), no gene assigned.
- Cholesteryl Docosahexanoate, Cholesterol-Ester (22:6, Delta 4,7,10,13,16,19) [cytosol] <=> Cholesteryl Docosahexanoate, Cholesterol-Ester (22:6, Delta 4,7,10,13,16,19) [lysosome]. Intracellular Transport of Cholesteryl Docosahexanoate, Cholesterol-Ester (22:6, Delta 4, 7, 10, 13, 16, 19), no gene assigned.
- glycogenin G4G4 [cytosol] <=> glycogenin G4G4 [extracellular]. Transport of Phosphorylase-Limit Dextrin, no gene assigned.
- 3alpha,7alpha-dihydroxy-5beta-cholestanate [cytosol] + ATP [cytosol] + H2O [cytosol] => ADP [cytosol] + H+ [cytosol] + Pi [cytosol] + 3alpha,7alpha-dihydroxy-5beta-cholestanate [extracellular]. Transport of 3Alpha, 7Alpha-Dihydroxy-5Beta-Cholestanate, Active Transport, encoded by ABCB11 or ABCC3. PMID 19498215.
- 3alpha,7alpha-dihydroxy-5beta-cholestanate [cytosol] + Na+ [cytosol] <=> Na+ [extracellular] + 3alpha,7alpha-dihydroxy-5beta-cholestanate [extracellular]. Transport of 3Alpha, 7Alpha-Dihydroxy-5Beta-Cholestanate, Sodium Symport, encoded by SLC10A1. PMID 19498215.
- 3alpha,7alpha,12alpha-trihydroxy-5beta-cholestanate [cytosol] + ATP [cytosol] + H2O [cytosol] => ADP [cytosol] + H+ [cytosol] + Pi [cytosol] + 3alpha,7alpha,12alpha-trihydroxy-5beta-cholestanate [extracellular]. Transport of 3Alpha, 7Alpha, 12Alpha-Trihydroxy-5Beta-Cholestanoate, Active Transport, encoded by ABCB11 or ABCC3. PMID 19498215.
- 3alpha,7alpha,12alpha-trihydroxy-5beta-cholestanate [cytosol] + Na+ [cytosol] <=> Na+ [extracellular] + 3alpha,7alpha,12alpha-trihydroxy-5beta-cholestanate [extracellular]. Transport of 3Alpha, 7Alpha, 12Alpha-Trihydroxy-5Beta-Cholestanoate, Sodium Symport, encoded by SLC10A1. PMID 19498215.
- 5beta-cholestane-3alpha,7alpha,26-triol [cytosol] + ATP [cytosol] + H2O [cytosol] => ADP [cytosol] + H+ [cytosol] + Pi [cytosol] + 5beta-cholestane-3alpha,7alpha,26-triol [extracellular]. Transport of 5Beta-Cholestane-3Alpha, 7Alpha, 26-Triol, Active Transport, encoded by ABCB11 or ABCC3. PMID 19498215.
- 5beta-cholestane-3alpha,7alpha,26-triol [cytosol] + Na+ [cytosol] <=> Na+ [extracellular] + 5beta-cholestane-3alpha,7alpha,26-triol [extracellular]. Transport of 5Beta-Cholestane-3Alpha, 7Alpha, 26-Triol, Sodium Symport, encoded by SLC10A1. PMID 19498215.
- 7alpha-hydroxycholest-4-en-3-one [cytosol] + ATP [cytosol] + H2O [cytosol] => ADP [cytosol] + H+ [cytosol] + Pi [cytosol] + 7alpha-hydroxycholest-4-en-3-one [extracellular]. Transport of 7Alpha-Hydroxycholest-4-En-3-One, Active Transport, encoded by ABCB11 or ABCC3. PMID 19498215.
- 7alpha-hydroxycholest-4-en-3-one [cytosol] + Na+ [cytosol] <=> Na+ [extracellular] + 7alpha-hydroxycholest-4-en-3-one [extracellular]. Transport of 7Alpha-Hydroxycholest-4-En-3-One, Sodium Symport, encoded by SLC10A1. PMID 19498215.
- 7alpha,12alpha-dihydroxycholest-4-en-3-one [cytosol] + ATP [cytosol] + H2O [cytosol] => ADP [cytosol] + H+ [cytosol] + Pi [cytosol] + 7alpha,12alpha-dihydroxycholest-4-en-3-one [extracellular]. Transport of 7Alpha, 12Alpha-Dihydroxycholest-4-En-3-One, Active Transport, encoded by ABCB11 or ABCC3. PMID 19498215.
- ATP [cytosol] + H2O [cytosol] + 7-Ketolithocholate [cytosol] => ADP [cytosol] + H+ [cytosol] + Pi [cytosol] + 7-Ketolithocholate [extracellular]. Transport of 7-Ketolithocholate, Active Transport, encoded by ABCB11 or ABCC3. PMID 19498215.
- Na+ [cytosol] + 7-Ketolithocholate [cytosol] <=> Na+ [extracellular] + 7-Ketolithocholate [extracellular]. Transport of 7-Ketolithocholate, Sodium Symport, encoded by SLC10A1. PMID 19498215.
- H+ [extracellular] + Glycylleucine [extracellular] => H+ [cytosol] + Glycylleucine [cytosol]. Transport of Glycylleucine by the Apical Pept1 Amino Acid Transporters, encoded by SLC15A1. PMID 7858848, 14965252, 14977407, 10330047.
- H+ [extracellular] + phenylpyruvate [extracellular] <=> H+ [cytosol] + phenylpyruvate [cytosol]. Transport of Phenylpyruvate via Proton Symport, encoded by SLC16A7 or SLC16A3 or SLC16A1. PMID 4418160.
- H+ [mitochondria] + phenylpyruvate [mitochondria] <=> H+ [cytosol] + phenylpyruvate [cytosol]. Transport of Phenylpyruvate via Proton Symport, Mitochondrial, encoded by MPC1 and MPC2. PMID 22883228, 25748677.
- 1-alkyl-2-lysoglycerol-3-phosphocholine [cytosol] + ATP [cytosol] + H2O [cytosol] => 1-alkyl-2-lysoglycerol-3-phosphocholine [extracellular] + ADP [cytosol] + H+ [cytosol] + Pi [cytosol]. 1-Alkyl 2-Acylglycerol 3-Phosphocholine Transport (EC 3.6.3.44, 3.6.3.1), encoded by ABCB4 or ATP8B1 or ATP8B2 or ABCA1 or ATP10A. PMID 9070263, 11355874, 25947375.
- ATP [cytosol] + H2O [cytosol] + 15(S)-HETrE [extracellular] => 15(S)-HETrE [cytosol] + ADP [cytosol] + H+ [cytosol] + Pi [cytosol]. Transport of 15-Hydroxy- (8Z, 11Z, 13E)-Eicosatrienoate, Active, encoded by SLC27A5 or SLC27A6 or SLC27A2 or SLC27A3. PMID 16868315, 17901542, 16357361, 17495600.
- 2-acetyl-1-alkyl-sn-glycero-3-phosphocholine [cytosol] + ATP [cytosol] + H2O [cytosol] => 2-acetyl-1-alkyl-sn-glycero-3-phosphocholine [extracellular] + ADP [cytosol] + H+ [cytosol] + Pi [cytosol]. Transport of 1-Alkyl 2-Acteylglycerol 3-Phosphocholine (EC 3.6.3.44, 3.6.3.1), encoded by ABCB4 or ATP8B1 or ATP8B2 or ABCA1 or ATP10A. PMID 9070263, 11355874, 25947375.
- Sm (D18:0/24:1), Sphingomyelin [cytosol] <=> Sm (D18:0/24:1), Sphingomyelin [extracellular]. Transport of Sphingomyelin (D18:0/24:1) (EC 3.6.3.1), no gene assigned. PMID 11581500, 10856719.
- Sm (D18:1/14:0), Sphingomyelin [cytosol] <=> Sm (D18:1/14:0), Sphingomyelin [extracellular]. Transport of Sphingomyelin (D18:1/14:0) (EC 3.6.3.1), no gene assigned. PMID 11581500, 10856719.
- Sm (D18:1/15:0), Sphingomyelin [cytosol] <=> Sm (D18:1/15:0), Sphingomyelin [extracellular]. Transport of Sphingomyelin (D18:1/15:0) (EC 3.6.3.1), no gene assigned. PMID 11581500, 10856719.
- Sm (D18:1/16:0), Sphingomyelin [cytosol] <=> Sm (D18:1/16:0), Sphingomyelin [extracellular]. Transport of Sphingomyelin (D18:1/16:0) (EC 3.6.3.1), no gene assigned. PMID 11581500, 10856719.
- Sm (D18:1/16:1), Sphingomyelin [cytosol] <=> Sm (D18:1/16:1), Sphingomyelin [extracellular]. Transport of Sphingomyelin (D18:1/16:1) (EC 3.6.3.1), no gene assigned. PMID 11581500, 10856719.
- Sm (D18:1/17:0), Sphingomyelin [cytosol] <=> Sm (D18:1/17:0), Sphingomyelin [extracellular]. Transport of Sphingomyelin (D18:1/17:0) (EC 2.3.1.13, 3.6.3.1), no gene assigned. PMID 11581500, 10856719.
- Sm (D18:1/18:0), Sphingomyelin [cytosol] <=> Sm (D18:1/18:0), Sphingomyelin [extracellular]. Transport of Sphingomyelin (D18:1/18:0), no gene assigned. PMID 11581500, 10856719.
- Sm (D18:1/18:1), Sphingomyelin [cytosol] <=> Sm (D18:1/18:1), Sphingomyelin [extracellular]. Transport of Sphingomyelin (D18:1/18:1), no gene assigned. PMID 11581500, 10856719.
- Sm (D18:1/20:0), Sphingomyelin [cytosol] <=> Sm (D18:1/20:0), Sphingomyelin [extracellular]. Transport of Sphingomyelin (D18:1/20:0), no gene assigned. PMID 11581500, 10856719.
- Sm (D18:1/20:1), Sphingomyelin [cytosol] <=> Sm (D18:1/20:1), Sphingomyelin [extracellular]. Transport of Sphingomyelin (D18:1/20:1), no gene assigned. PMID 11581500, 10856719.
- Sm (D18:1/21:0), Sphingomyelin [cytosol] <=> Sm (D18:1/21:0), Sphingomyelin [extracellular]. Transport of Sphingomyelin (D18:1/21:0), no gene assigned. PMID 11581500, 10856719.
- Sm (D18:1/22:0), Sphingomyelin [cytosol] <=> Sm (D18:1/22:0), Sphingomyelin [extracellular]. Transport of Sphingomyelin (D18:1/22:0), no gene assigned. PMID 11581500, 10856719.
- Sm (D18:1/22:1), Sphingomyelin [cytosol] <=> Sm (D18:1/22:1), Sphingomyelin [extracellular]. Transport of Sphingomyelin (D18:1/22:1) (EC 2.3.1.13), no gene assigned. PMID 11581500, 10856719.
- Sm (D18:1/23:0), Sphingomyelin [cytosol] <=> Sm (D18:1/23:0), Sphingomyelin [extracellular]. Transport of Sphingomyelin (D18:1/23:0), no gene assigned. PMID 11581500, 10856719.
- Sm (D18:0/24:0), Sphingomyelin [cytosol] <=> Sm (D18:0/24:0), Sphingomyelin [extracellular]. Transport of Sphingomyelin (D18:0/24:0), no gene assigned. PMID 11581500, 10856719.
- Sm (D18:0/25:0), Sphingomyelin [cytosol] <=> Sm (D18:0/25:0), Sphingomyelin [extracellular]. Transport of Sphingomyelin (D18:0/25:0), no gene assigned. PMID 11581500, 10856719.
- ATP [cytosol] + digalactosylceramidesulfate [cytosol] + H2O [cytosol] => ADP [cytosol] + digalactosylceramidesulfate [extracellular] + H+ [cytosol] + Pi [cytosol]. Extracellular Transport of Digalactosylceramidesulfate, Active Transport (EC 3.6.3.44), encoded by ABCB1 or ABCC1.
- ATP [cytosol] + H2O [cytosol] + SM pool [cytosol] => ADP [cytosol] + H+ [cytosol] + Pi [cytosol] + SM pool [extracellular]. Extracellular Transport of Sphingomyeline, Active Transport (EC 3.6.3.44), encoded by ABCB1 or ABCC1.
- ATP [cytosol] + H2O [cytosol] + Sm (D18:0/24:1), Sphingomyelin [cytosol] => ADP [cytosol] + H+ [cytosol] + Pi [cytosol] + Sm (D18:0/24:1), Sphingomyelin [extracellular]. Transport of Sphingomyelin (D18:0/24:1), Active Transport (EC 3.6.3.44), encoded by ABCB1 or ABCC1.
- ATP [cytosol] + H2O [cytosol] + Sm (D18:1/14:0), Sphingomyelin [cytosol] => ADP [cytosol] + H+ [cytosol] + Pi [cytosol] + Sm (D18:1/14:0), Sphingomyelin [extracellular]. Transport of Sphingomyelin (D18:1/14:0), Active Transport (EC 3.6.3.44), encoded by ABCB1 or ABCC1.
- ATP [cytosol] + H2O [cytosol] + Sm (D18:1/15:0), Sphingomyelin [cytosol] => ADP [cytosol] + H+ [cytosol] + Pi [cytosol] + Sm (D18:1/15:0), Sphingomyelin [extracellular]. Transport of Sphingomyelin (D18:1/15:0), Active Transport (EC 3.6.3.44), encoded by ABCB1 or ABCC1.
- ATP [cytosol] + H2O [cytosol] + Sm (D18:1/16:0), Sphingomyelin [cytosol] => ADP [cytosol] + H+ [cytosol] + Pi [cytosol] + Sm (D18:1/16:0), Sphingomyelin [extracellular]. Transport of Sphingomyelin (D18:1/16:0), Active Transport (EC 3.6.3.44), encoded by ABCB1 or ABCC1.
- ATP [cytosol] + H2O [cytosol] + Sm (D18:1/16:1), Sphingomyelin [cytosol] => ADP [cytosol] + H+ [cytosol] + Pi [cytosol] + Sm (D18:1/16:1), Sphingomyelin [extracellular]. Transport of Sphingomyelin (D18:1/16:1), Active Transport (EC 3.6.3.44), encoded by ABCB1 or ABCC1.
- ATP [cytosol] + H2O [cytosol] + Sm (D18:1/17:0), Sphingomyelin [cytosol] => ADP [cytosol] + H+ [cytosol] + Pi [cytosol] + Sm (D18:1/17:0), Sphingomyelin [extracellular]. Transport of Sphingomyelin (D18:1/17:0), Active (EC 3.6.3.44), encoded by ABCB1 or ABCC1.
- ATP [cytosol] + H2O [cytosol] + Sm (D18:1/18:0), Sphingomyelin [cytosol] => ADP [cytosol] + H+ [cytosol] + Pi [cytosol] + Sm (D18:1/18:0), Sphingomyelin [extracellular]. Transport of Sphingomyelin (D18:1/18:0), Active (EC 3.6.3.44), encoded by ABCB1 or ABCC1.
- ATP [cytosol] + H2O [cytosol] + Sm (D18:1/18:1), Sphingomyelin [cytosol] => ADP [cytosol] + H+ [cytosol] + Pi [cytosol] + Sm (D18:1/18:1), Sphingomyelin [extracellular]. Transport of Sphingomyelin (D18:1/18:1), Active (EC 3.6.3.44), encoded by ABCB1 or ABCC1.
- ATP [cytosol] + H2O [cytosol] + Sm (D18:1/20:0), Sphingomyelin [cytosol] => ADP [cytosol] + H+ [cytosol] + Pi [cytosol] + Sm (D18:1/20:0), Sphingomyelin [extracellular]. Transport of Sphingomyelin (D18:1/20:0), Active (EC 3.6.3.44), encoded by ABCB1 or ABCC1.
- ATP [cytosol] + H2O [cytosol] + Sm (D18:1/20:1), Sphingomyelin [cytosol] => ADP [cytosol] + H+ [cytosol] + Pi [cytosol] + Sm (D18:1/20:1), Sphingomyelin [extracellular]. Transport of Sphingomyelin (D18:1/20:1), Active (EC 3.6.3.44), encoded by ABCB1 or ABCC1.
- ATP [cytosol] + H2O [cytosol] + Sm (D18:1/21:0), Sphingomyelin [cytosol] => ADP [cytosol] + H+ [cytosol] + Pi [cytosol] + Sm (D18:1/21:0), Sphingomyelin [extracellular]. Transport of Sphingomyelin (D18:1/21:0), Active (EC 3.6.3.44), encoded by ABCB1 or ABCC1.
- ATP [cytosol] + H2O [cytosol] + Sm (D18:1/22:0), Sphingomyelin [cytosol] => ADP [cytosol] + H+ [cytosol] + Pi [cytosol] + Sm (D18:1/22:0), Sphingomyelin [extracellular]. Transport of Sphingomyelin (D18:1/22:0), Active Transport (EC 3.6.3.44), encoded by ABCB1 or ABCC1.
- ATP [cytosol] + H2O [cytosol] + Sm (D18:1/22:1), Sphingomyelin [cytosol] => ADP [cytosol] + H+ [cytosol] + Pi [cytosol] + Sm (D18:1/22:1), Sphingomyelin [extracellular]. Transport of Sphingomyelin (D18:1/22:1), Active (EC 3.6.3.44), encoded by ABCB1 or ABCC1.
- ATP [cytosol] + H2O [cytosol] + Sm (D18:1/23:0), Sphingomyelin [cytosol] => ADP [cytosol] + H+ [cytosol] + Pi [cytosol] + Sm (D18:1/23:0), Sphingomyelin [extracellular]. Transport of Sphingomyelin (D18:1/23:0), Active (EC 3.6.3.44), encoded by ABCB1 or ABCC1.
- ATP [cytosol] + H2O [cytosol] + Sm (D18:0/24:0), Sphingomyelin [cytosol] => ADP [cytosol] + H+ [cytosol] + Pi [cytosol] + Sm (D18:0/24:0), Sphingomyelin [extracellular]. Transport of Sphingomyelin (D18:0/24:0), Active Transport (EC 3.6.3.44), encoded by ABCB1 or ABCC1.
- ATP [cytosol] + H2O [cytosol] + Sm (D18:0/25:0), Sphingomyelin [cytosol] => ADP [cytosol] + H+ [cytosol] + Pi [cytosol] + Sm (D18:0/25:0), Sphingomyelin [extracellular]. Transport of Sphingomyelin (D18:0/25:0), Active Transport (EC 3.6.3.44), encoded by ABCB1 or ABCC1.
- 7Z,10Z-Hexadecadienoic Acid [mitochondria] + H+ [inner mitochondria] => H+ [mitochondria] + 7Z,10Z-Hexadecadienoic Acid [cytosol]. Transport of 7Z, 10Z-Hexadecadienoic Acid into Cytosol, encoded by UCP1. PMID 20388489, 18628202, 11446442, 10428973.
- (Z,Z,Z)-7,10,13-Hexadecatrienoic Acid [mitochondria] + H+ [inner mitochondria] => H+ [mitochondria] + (Z,Z,Z)-7,10,13-Hexadecatrienoic Acid [cytosol]. Transport of 7, 10, 13-Hexadecatrienoic Acid into Cytosol, encoded by UCP1. PMID 20388489, 18628202, 11446442, 10428973.
- Trans-Delta-2-Heptadecanoic Acid [mitochondria] + H+ [inner mitochondria] => H+ [mitochondria] + Trans-Delta-2-Heptadecanoic Acid [cytosol]. Transport of Trans-Delta-2-Heptadecanoic Acid, Mitochondrial, encoded by UCP1. PMID 20388489, 18628202, 11446442, 10428973.
- 5,8,11,14,17-Eicosapentenoic Acid [mitochondria] + H+ [inner mitochondria] => H+ [mitochondria] + 5,8,11,14,17-Eicosapentenoic Acid [cytosol]. Transport of 5, 8, 11, 14, 17-Eicosapentenoic Acid, Mitochondrial, encoded by UCP1. PMID 20388489, 18628202, 11446442, 10428973.
- 4-androstene-3,17-dione [cytosol] + ATP [cytosol] + H2O [cytosol] => ADP [cytosol] + H+ [cytosol] + Pi [cytosol] + 4-androstene-3,17-dione [extracellular]. Transport of Androst-4-Ene-3, 17-Dione, Extracellular, encoded by ABCB1. PMID 15290871.
- ATP [cytosol] + etiocholanolone [cytosol] + H2O [cytosol] => ADP [cytosol] + etiocholanolone [extracellular] + H+ [cytosol] + Pi [cytosol]. Transport of 3Alpha-Hydroxy-5Beta-Androstan-17-One, Extracellular, encoded by ABCB1. PMID 15290871.
- 5alpha-androstane-3,17-dione [cytosol] + ATP [cytosol] + H2O [cytosol] => ADP [cytosol] + H+ [cytosol] + Pi [cytosol] + 5alpha-androstane-3,17-dione [extracellular]. Transport of 5Alpha-Androstane-3, 17-Dione, Extracellular, encoded by ABCB1. PMID 15290871.
- 5alpha-androstane-3alpha,17beta-diol [cytosol] + ATP [cytosol] + H2O [cytosol] => ADP [cytosol] + H+ [cytosol] + Pi [cytosol] + 5alpha-androstane-3alpha,17beta-diol [extracellular]. Transport of 5Alpha-Androstane-3Alpha, 17Beta-Diol, Extracellular, encoded by ABCB1. PMID 15290871.
- 2-hydroxyestradiol-17beta [cytosol] + ATP [cytosol] + H2O [cytosol] => ADP [cytosol] + H+ [cytosol] + Pi [cytosol] + 2-hydroxyestradiol-17beta [extracellular]. Transport of 2-Hydroxyestradiol-17Beta, Extracellular, encoded by ABCB1. PMID 15290871.
- 2-methoxyestrone [cytosol] + ATP [cytosol] + H2O [cytosol] => ADP [cytosol] + H+ [cytosol] + Pi [cytosol] + 2-methoxyestrone [extracellular]. Transport of 2-Methoxyestrone, Extracellular, encoded by ABCB1. PMID 15290871.
- 2-methoxyestradiol-17beta [cytosol] + ATP [cytosol] + H2O [cytosol] => ADP [cytosol] + H+ [cytosol] + Pi [cytosol] + 2-methoxyestradiol-17beta [extracellular]. Transport of 2-Methoxyestradiol-17Beta, Extracellular, encoded by ABCB1. PMID 15290871.
- 21-hydroxyallopregnanolone [cytosol] + ATP [cytosol] + H2O [cytosol] => ADP [cytosol] + H+ [cytosol] + Pi [cytosol] + 21-hydroxyallopregnanolone [extracellular]. Transport of 21-Hydroxyallopregnanolone, Extracellular, encoded by ABCB1. PMID 15290871.
- 11-deoxycortisol [cytosol] + ATP [cytosol] + H2O [cytosol] => ADP [cytosol] + H+ [cytosol] + Pi [cytosol] + 11-deoxycortisol [extracellular]. Transport of 11-Deoxycortisol, Extracellular, encoded by ABCB1. PMID 15290871.
- 11-deoxycorticosterone [cytosol] + ATP [cytosol] + H2O [cytosol] => ADP [cytosol] + H+ [cytosol] + Pi [cytosol] + 11-deoxycorticosterone [extracellular]. Transport of 11-Deoxycorticosterone, Extracellular, encoded by ABCB1. PMID 15290871.
- ATP [cytosol] + H2O [cytosol] + pregnenolone [cytosol] => ADP [cytosol] + H+ [cytosol] + Pi [cytosol] + pregnenolone [extracellular]. Transport of Pregnenolone, Extracellular, encoded by ABCB1. PMID 15290871.
- allopregnanolone [cytosol] + ATP [cytosol] + H2O [cytosol] => ADP [cytosol] + H+ [cytosol] + Pi [cytosol] + allopregnanolone [extracellular]. Transport of Allopregnanolone, Extracellular, encoded by ABCB1. PMID 15290871.
- 17alpha-hydroxyprogesterone [cytosol] + ATP [cytosol] + H2O [cytosol] => ADP [cytosol] + H+ [cytosol] + Pi [cytosol] + 17alpha-hydroxyprogesterone [extracellular]. Transport of 17Alpha-Hydroxyprogesterone, Extracellular, encoded by ABCB1. PMID 15290871.